Peptidoglycan Metabolism in Limosilactobacillus reuteri
Subsystem of Lreu_ATCC53608 (Lactobacillus_reuteri_MM41A_GEM), a genome-scale metabolic model of Limosilactobacillus reuteri. It holds 6 reactions and 4 genes.
The model file names no subsystems; reactions are grouped by the subsystem or pathway that their identifiers have in BiGG, VMH, KEGG or MetaCyc, so a group may be only a fragment of its pathway.

1. UDP N acetylmuramoyl L alanyl D glutamate lysine synthetase alpha glutamate (UAAGLS1), EC 6.3.2.7
   ATP + L-Lysine + UDP-N-acetylmuramoyl-L-alanyl-D-glutamate => ADP + 2 H+ + Phosphate + UDP-N-acetylmuramoyl-L-alanyl-D-glutamyl-L-lysine  (cytosol)
   Genes: LRATCC53608_RS07450

2. UDP N acetylmuramoyl L alanyl D glutamyl L lysyl D alanyl D alanine synthetase alpha glutamate (UGLDDS1), EC 6.3.2.10, 6.3.2.4
   D-Alanyl-D-alanine + ATP + UDP-N-acetylmuramoyl-L-alanyl-D-glutamyl-L-lysine => ADP + Phosphate + UDP-N-acetylmuramoyl-L-alanyl-D-glutamyl-L-lysyl-D-alanyl-D-alanine  (cytosol)
   Genes: LRATCC53608_RS08700
   MetaNetX MNXR105087

3. Phospho N acetylmuramoyl pentapeptide transferase alpha glutamate (PAPPT1), EC 2.7.8.13
   UDP-N-acetylmuramoyl-L-alanyl-D-glutamyl-L-lysyl-D-alanyl-D-alanine + Undecaprenyl phosphate => Undecaprenyl-diphospho-N-acetylmuramoyl-L-alanyl-D-glutamyl-L-lysyl-D-alanyl-D-alanine + UMP  (cytosol)
   Genes: LRATCC53608_RS06605
   MetaNetX MNXR102371

4. UDP N acetylglucosamine N acetylmuramyl pentapeptide pyrophosphoryl undecaprenol N acetylglucosamine transferase (UAGPT1), EC 2.4.1.227
   Undecaprenyl-diphospho-N-acetylmuramoyl-L-alanyl-D-glutamyl-L-lysyl-D-alanyl-D-alanine + UDP-N-acetyl-D-glucosamine => H+ + Undecaprenyl-diphospho-N-acetylmuramoyl-(N-acetylglucosamine)-L-alanyl-D-glutamyl-L-lysyl-D-alanyl-D-alanine + UDP  (cytosol)
   Genes: LRATCC53608_RS06595
   MetaNetX MNXR105035

5. UDP-N-acetylmuramoyl-L-alanyl-D-glutamyl-L-lysyl-D-alanyl-D-alanine synthetase (gamma-glutamate) (UGLDDS2), EC 6.3.2.10
   D-Alanyl-D-alanine + ATP + UDP-N-acetylmuramoyl-L-alanyl-gamma-D-glutamyl-L-lysine => ADP + H+ + Phosphate + UDP-N-acetylmuramoyl-L-alanyl-gamma-D-glutamyl-L-lysyl-D-alanyl-D-alanine  (cytosol)
   Genes: LRATCC53608_RS08700

6. UDP N acetylmuramoyl L alanyl D glutamyl meso 2 6 diaminopimeloyl D alanyl D lactate synthetase (UGMDDS2)
   D Alanyl D lactate [default] + ATP [cytosol] + UDP-N-acetylmuramoyl-L-alanyl-D-gamma-glutamyl-meso-2,6-diaminopimelate [cytosol] => ADP [cytosol] + H+ [cytosol] + Phosphate [cytosol] + UDP N acetylmuramoyl L alanyl D glutamyl meso 2 6 diaminopimeloyl D alanyl D lactate [default]
   Genes: LRATCC53608_RS08700

Genes: LRATCC53608_RS06605, LRATCC53608_RS07450, LRATCC53608_RS06595, LRATCC53608_RS08700